One subsystem of Mada106 (Talon-Jost/SynCom), a genome-scale metabolic model of an organism or community that the file does not name: 4 reactions and 3 genes.

reaction | equation | compartment | EC | gene rule | PMID
(5Z,13E)-(15S)-9alpha,11alpha,15-trihydroxyprosta-5,13-dienoate:NADP+ 11-oxidoreductase | NADP + PGF2a <=> H+ + NADPH + Prostaglandin D2 | cytosol | 1.1.1.188 | gnl_DSMZ_unitig_0_quiver_consensus_3145534_3146394 | -
11-epi-Prostaglandin F2alpha:NADP+ 11-oxidoreductase | NADP + 11-epi-PGF2a <=> H+ + NADPH + Prostaglandin D2 | cytosol | 1.1.1.188 | gnl_DSMZ_unitig_0_quiver_consensus_3145534_3146394 | -
(5Z)-(15S)-11alpha-hydroxy-9,15-dioxoprostanoate:NAD+ delta13-oxidoreductase | H+ + NADH + (5Z,13E)-11alpha-Hydroxy-9,15-dioxoprost-13-enoate => NAD + (5Z)-(15S)-11alpha-Hydroxy-9,15-dioxoprostanoate | cytosol | 1.3.1.48 | gnl_DSMZ_unitig_0_quiver_consensus_171106_170102 or gnl_DSMZ_unitig_0_quiver_consensus_497536_498543 | -
(5Z)-(15S)-11alpha-hydroxy-9,15-dioxoprostanoate:NADP+ delta13-oxidoreductase | H+ + NADPH + (5Z,13E)-11alpha-Hydroxy-9,15-dioxoprost-13-enoate => NADP + (5Z)-(15S)-11alpha-Hydroxy-9,15-dioxoprostanoate | cytosol | 1.3.1.48 | gnl_DSMZ_unitig_0_quiver_consensus_171106_170102 or gnl_DSMZ_unitig_0_quiver_consensus_497536_498543 | -

Genes: gnl_DSMZ_unitig_0_quiver_consensus_3145534_3146394, gnl_DSMZ_unitig_0_quiver_consensus_171106_170102, gnl_DSMZ_unitig_0_quiver_consensus_497536_498543

Subsystem: C20 prostanoid biosynthesis